Cardiolipin Biosynthesis CL(20:4(5Z,8Z,11Z,14Z)/20:3(5Z,8Z,11Z)/18:2(9Z,12Z)/18:2(9Z,12Z)) (SMP0072117, PW073133)

Organism: Mus musculus
Category: Metabolite Pathway / Metabolic
Propagated by homology from SMP0029697

Description:
Cardiolipin (CL) is an important component of the inner mitochondrial membrane where it constitutes about 20% of the total lipid composition. It is essential for the optimal function of numerous enzymes that are involved in mitochondrial energy metabolism (Wikipedia). Cardiolipin biosynthesis occurs mainly in the mitochondria, but there also exists an alternative synthesis route for CDP-diacylglycerol that takes place in the endoplasmic reticulum. This second route may supplement this pathway. All membrane-localized enzymes are coloured dark green in the image. First, dihydroxyacetone phosphate (or glycerone phosphate) from glycolysis is used by the cytosolic enzyme glycerol-3-phosphate dehydrogenase [NAD(+)] to synthesize sn-glycerol 3-phosphate. Second, the mitochondrial outer membrane enzyme glycerol-3-phosphate acyltransferase esterifies an acyl-group to the sn-1 position of sn-glycerol 3-phosphate to form 1-acyl-sn-glycerol 3-phosphate (lysophosphatidic acid or LPA). Third, the enzyme 1-acyl-sn-glycerol-3-phosphate acyltransferase converts LPA into phosphatidic acid (PA or 1,2-diacyl-sn-glycerol 3-phosphate) by esterifying an acyl-group to the sn-2 position of the glycerol backbone. PA is then transferred to the inner mitochondrial membrane to continue cardiolipin synthesis. Fourth, magnesium-dependent phosphatidate cytidylyltransferase catalyzes the conversion of PA into CDP-diacylglycerol. Fifth, CDP-diacylglycerol--glycerol-3-phosphate 3-phosphatidyltransferase synthesizes phosphatidylglycerophosphate (PGP). Sixth, phosphatidylglycerophosphatase and protein-tyrosine phosphatase dephosphorylates PGP to form phosphatidylglycerol (PG). Last, cardiolipin synthase catalyzes the synthesis of cardiolipin by transferring a phosphatidyl group from a second CDP-diacylglycerol to PG. It requires a divalent metal cation cofactor.

Reactions and transport:
1. NADH + Dihydroxyacetone phosphate + Hydrogen Ion => NAD + Glycerol 3-phosphate; catalyst: Glycerol-3-phosphate dehydrogenase [NAD(+)], cytoplasmic (Gpd1)
2. Arachidonyl-CoA + Glycerol 3-phosphate => Coenzyme A + LPA(20:4(5Z,8Z,11Z,14Z)/0:0); catalyst: Glycerol-3-phosphate acyltransferase 1, mitochondrial (Gpam)
3. LPA(20:4(5Z,8Z,11Z,14Z)/0:0) + Meadoyl-CoA => Coenzyme A + PA(20:4(5Z,8Z,11Z,14Z)/20:3(5Z,8Z,11Z)); catalyst: 1-acyl-sn-glycerol-3-phosphate acyltransferase epsilon (Agpat5)
4. Transport: PA(20:4(5Z,8Z,11Z,14Z)/20:3(5Z,8Z,11Z)) [Mitochondrial Outer Membrane] => PA(20:4(5Z,8Z,11Z,14Z)/20:3(5Z,8Z,11Z)) [Mitochondrial Inner Membrane]
5. Cytidine triphosphate + PA(20:4(5Z,8Z,11Z,14Z)/20:3(5Z,8Z,11Z)) => CDP-DG(20:4(5Z,8Z,11Z,14Z)/20:3(5Z,8Z,11Z)) + Pyrophosphate; catalyst: Phosphatidate cytidylyltransferase 2 (Cds2); EC 2.7.7.41
6. CDP-DG(20:4(5Z,8Z,11Z,14Z)/20:3(5Z,8Z,11Z)) + Glycerol 3-phosphate => Cytidine monophosphate + PGP(20:4(5Z,8Z,11Z,14Z)/20:3(5Z,8Z,11Z)); catalyst: CDP-diacylglycerol--glycerol-3-phosphate 3-phosphatidyltransferase, mitochondrial (Pgs1); EC 2.7.8.5
7. Water + PGP(20:4(5Z,8Z,11Z,14Z)/20:3(5Z,8Z,11Z)) => PG(20:4(5Z,8Z,11Z,14Z)/20:3(5Z,8Z,11Z)) + Phosphate; catalyst: Phosphatidylglycerophosphatase and protein-tyrosine phosphatase 1 (Ptpmt1)
8. CDP-DG(18:2(9Z,12Z)/18:2(9Z,12Z)) + PG(20:4(5Z,8Z,11Z,14Z)/20:3(5Z,8Z,11Z)) => Cytidine monophosphate + CL(20:4(5Z,8Z,11Z,14Z)/20:3(5Z,8Z,11Z)/18:2(9Z,12Z)/18:2(9Z,12Z)); catalyst: Cardiolipin synthase (CMP-forming) (Crls1)

Linked pathways:
Glycolysis via Dihydroxyacetone phosphate

Proteins:
Glycerol-3-phosphate acyltransferase 1, mitochondrial (Gpam, Q61586); Phosphatidylglycerophosphatase and protein-tyrosine phosphatase 1 (Ptpmt1, Q66GT5); CDP-diacylglycerol--glycerol-3-phosphate 3-phosphatidyltransferase, mitochondrial (Pgs1, Q8BHF7); Phosphatidate cytidylyltransferase 2 (Cds2, Q99L43); 1-acyl-sn-glycerol-3-phosphate acyltransferase epsilon (Agpat5, Q9D1E8); Cardiolipin synthase (CMP-forming) (Crls1, Q80ZM8); Glycerol-3-phosphate dehydrogenase [NAD(+)], cytoplasmic (Gpd1, P13707)

Metabolites:
Arachidonyl-CoA; CDP-DG(18:2(9Z,12Z)/18:2(9Z,12Z)); CDP-DG(20:4(5Z,8Z,11Z,14Z)/20:3(5Z,8Z,11Z)); CL(20:4(5Z,8Z,11Z,14Z)/20:3(5Z,8Z,11Z)/18:2(9Z,12Z)/18:2(9Z,12Z)); Coenzyme A; Cytidine monophosphate; Cytidine triphosphate; Dihydroxyacetone phosphate; Glycerol 3-phosphate; Hydrogen Ion; LPA(20:4(5Z,8Z,11Z,14Z)/0:0); Meadoyl-CoA; NAD; NADH; PA(20:4(5Z,8Z,11Z,14Z)/20:3(5Z,8Z,11Z)); PG(20:4(5Z,8Z,11Z,14Z)/20:3(5Z,8Z,11Z)); PGP(20:4(5Z,8Z,11Z,14Z)/20:3(5Z,8Z,11Z)); Phosphate; Pyrophosphate; Water

References:
PMID 22409430